Fatty acid metabolism - Oncorhynchus mykiss (rainbow trout) (part 1 of 2)
KEGG pathway omy01212
Organism: Oncorhynchus mykiss (rainbow trout) (Eukaryotes > Animals > Fishes > other Teleostei)
Projected from a reference pathway through KEGG orthologs, so not all of it need apply to this organism.
Class: Pathway map

Fatty acid biosynthesis, elongation (module M00083, complete in this genome):
1. Acetyl-[acyl-carrier protein] + Malonyl-[acyl-carrier protein] => Acetoacetyl-[acp]. Acetyl-[acyl-carrier protein] + Malonyl-[acyl-carrier protein] <=> Acetoacetyl-[acp] + CO2 + Acyl-carrier protein (R04355, EC 2.3.1.179, 2.3.1.85). Catalysed by fatty acid synthase, animal type: 110499230, 110502946; 3-oxoacyl-[acyl-carrier-protein] synthase II: oxsm (110496427).
2. Acetoacetyl-[acp] => (3R)-3-Hydroxybutanoyl-[acyl-carrier protein]. (3R)-3-Hydroxybutanoyl-[acyl-carrier protein] + NADP+ <=> Acetoacetyl-[acp] + NADPH + H+ (R04533, EC 2.3.1.85, 1.1.1.-). Catalysed by fatty acid synthase, animal type: 110499230, 110502946; carbonyl reductase 4 / 3-oxoacyl-[acyl-carrier protein] reductase beta subunit: 110521654, cbr4 (110522998).
3. (3R)-3-Hydroxybutanoyl-[acyl-carrier protein] => But-2-enoyl-[acyl-carrier protein]. (3R)-3-Hydroxybutanoyl-[acyl-carrier protein] <=> But-2-enoyl-[acyl-carrier protein] + H2O (R04428, EC 2.3.1.85, 4.2.1.-). Catalysed by fatty acid synthase, animal type: 110499230, 110502946; 3-hydroxyacyl-thioester dehydratase, animal type: 110528675.
4. But-2-enoyl-[acyl-carrier protein] => Butyryl-[acp]. Butyryl-[acp] + NADP+ <=> But-2-enoyl-[acyl-carrier protein] + NADPH + H+ (R04430, EC 2.3.1.85, 1.3.1.-). Catalysed by fatty acid synthase, animal type: 110499230, 110502946; mitochondrial enoyl-[acyl-carrier protein] reductase / trans-2-enoyl-CoA reductase: mecr (110489198), 110522173.
5. Butyryl-[acp] + Malonyl-[acyl-carrier protein] => 3-Oxohexanoyl-[acp]. Butyryl-[acp] + Malonyl-[acyl-carrier protein] <=> 3-Oxohexanoyl-[acp] + CO2 + Acyl-carrier protein (R04952, EC 2.3.1.179, 2.3.1.85). Catalysed by fatty acid synthase, animal type: 110499230, 110502946; 3-oxoacyl-[acyl-carrier-protein] synthase II: oxsm.
6. 3-Oxohexanoyl-[acp] => (3R)-3-Hydroxyhexanoyl-[acyl-carrier protein]. (3R)-3-Hydroxyhexanoyl-[acyl-carrier protein] + NADP+ <=> 3-Oxohexanoyl-[acp] + NADPH + H+ (R04953, EC 2.3.1.85, 1.1.1.-). Catalysed by fatty acid synthase, animal type: 110499230, 110502946; carbonyl reductase 4 / 3-oxoacyl-[acyl-carrier protein] reductase beta subunit: 110521654, cbr4.
7. (3R)-3-Hydroxyhexanoyl-[acyl-carrier protein] => trans-Hex-2-enoyl-[acp]. (3R)-3-Hydroxyhexanoyl-[acyl-carrier protein] <=> trans-Hex-2-enoyl-[acp] + H2O (R04954, EC 2.3.1.85, 4.2.1.-). Catalysed by fatty acid synthase, animal type: 110499230, 110502946; 3-hydroxyacyl-thioester dehydratase, animal type: 110528675.
8. trans-Hex-2-enoyl-[acp] => Hexanoyl-[acp]. Hexanoyl-[acp] + NADP+ <=> trans-Hex-2-enoyl-[acp] + NADPH + H+ (R04956, EC 2.3.1.85, 1.3.1.-). Catalysed by fatty acid synthase, animal type: 110499230, 110502946; mitochondrial enoyl-[acyl-carrier protein] reductase / trans-2-enoyl-CoA reductase: mecr, 110522173.
9. Hexanoyl-[acp] + Malonyl-[acyl-carrier protein] => 3-Oxooctanoyl-[acp]. Hexanoyl-[acp] + Malonyl-[acyl-carrier protein] <=> 3-Oxooctanoyl-[acp] + CO2 + Acyl-carrier protein (R04957, EC 2.3.1.179, 2.3.1.85). Catalysed by fatty acid synthase, animal type: 110499230, 110502946; 3-oxoacyl-[acyl-carrier-protein] synthase II: oxsm.
10. 3-Oxooctanoyl-[acp] => (3R)-3-Hydroxyoctanoyl-[acyl-carrier protein]. (3R)-3-Hydroxyoctanoyl-[acyl-carrier protein] + NADP+ <=> 3-Oxooctanoyl-[acp] + NADPH + H+ (R04536, EC 2.3.1.85, 1.1.1.-). Catalysed by fatty acid synthase, animal type: 110499230, 110502946; carbonyl reductase 4 / 3-oxoacyl-[acyl-carrier protein] reductase beta subunit: 110521654, cbr4.
11. (3R)-3-Hydroxyoctanoyl-[acyl-carrier protein] => trans-Oct-2-enoyl-[acp]. (3R)-3-Hydroxyoctanoyl-[acyl-carrier protein] <=> trans-Oct-2-enoyl-[acp] + H2O (R04537, EC 2.3.1.85, 4.2.1.-). Catalysed by fatty acid synthase, animal type: 110499230, 110502946; 3-hydroxyacyl-thioester dehydratase, animal type: 110528675.
12. trans-Oct-2-enoyl-[acp] => Octanoyl-[acp]. Octanoyl-[acp] + NADP+ <=> trans-Oct-2-enoyl-[acp] + NADPH + H+ (R04959, EC 2.3.1.85, 1.3.1.-). Catalysed by fatty acid synthase, animal type: 110499230, 110502946; mitochondrial enoyl-[acyl-carrier protein] reductase / trans-2-enoyl-CoA reductase: mecr, 110522173.
13. Octanoyl-[acp] + Malonyl-[acyl-carrier protein] => 3-Oxodecanoyl-[acp]. Octanoyl-[acp] + Malonyl-[acyl-carrier protein] <=> 3-Oxodecanoyl-[acp] + CO2 + Acyl-carrier protein (R04960, EC 2.3.1.179, 2.3.1.85). Catalysed by fatty acid synthase, animal type: 110499230, 110502946; 3-oxoacyl-[acyl-carrier-protein] synthase II: oxsm.
14. 3-Oxodecanoyl-[acp] => (3R)-3-Hydroxydecanoyl-[acyl-carrier protein]. (3R)-3-Hydroxydecanoyl-[acyl-carrier protein] + NADP+ <=> 3-Oxodecanoyl-[acp] + NADPH (R04534, EC 2.3.1.85, 1.1.1.-). Catalysed by fatty acid synthase, animal type: 110499230, 110502946; carbonyl reductase 4 / 3-oxoacyl-[acyl-carrier protein] reductase beta subunit: 110521654, cbr4.
15. (3R)-3-Hydroxydecanoyl-[acyl-carrier protein] => trans-Dec-2-enoyl-[acp]. (3R)-3-Hydroxydecanoyl-[acyl-carrier protein] <=> trans-Dec-2-enoyl-[acp] + H2O (R04535, EC 2.3.1.85, 4.2.1.-). Catalysed by fatty acid synthase, animal type: 110499230, 110502946; 3-hydroxyacyl-thioester dehydratase, animal type: 110528675.
16. trans-Dec-2-enoyl-[acp] => Decanoyl-[acp]. Decanoyl-[acp] + NADP+ <=> trans-Dec-2-enoyl-[acp] + NADPH + H+ (R04962, EC 2.3.1.85, 1.3.1.-). Catalysed by fatty acid synthase, animal type: 110499230, 110502946; mitochondrial enoyl-[acyl-carrier protein] reductase / trans-2-enoyl-CoA reductase: mecr, 110522173.
17. Decanoyl-[acp] + Malonyl-[acyl-carrier protein] => 3-Oxododecanoyl-[acp]. Decanoyl-[acp] + Malonyl-[acyl-carrier protein] <=> 3-Oxododecanoyl-[acp] + CO2 + Acyl-carrier protein (R04963, EC 2.3.1.179, 2.3.1.85). Catalysed by fatty acid synthase, animal type: 110499230, 110502946; 3-oxoacyl-[acyl-carrier-protein] synthase II: oxsm.
18. 3-Oxododecanoyl-[acp] => (3R)-3-Hydroxydodecanoyl-[acyl-carrier protein]. (3R)-3-Hydroxydodecanoyl-[acyl-carrier protein] + NADP+ <=> 3-Oxododecanoyl-[acp] + NADPH + H+ (R04964, EC 2.3.1.85, 1.1.1.-). Catalysed by fatty acid synthase, animal type: 110499230, 110502946; carbonyl reductase 4 / 3-oxoacyl-[acyl-carrier protein] reductase beta subunit: 110521654, cbr4.
19. (3R)-3-Hydroxydodecanoyl-[acyl-carrier protein] => trans-Dodec-2-enoyl-[acp]. (3R)-3-Hydroxydodecanoyl-[acyl-carrier protein] <=> trans-Dodec-2-enoyl-[acp] + H2O (R04965, EC 2.3.1.85, 4.2.1.-). Catalysed by fatty acid synthase, animal type: 110499230, 110502946; 3-hydroxyacyl-thioester dehydratase, animal type: 110528675.
20. trans-Dodec-2-enoyl-[acp] => Dodecanoyl-[acyl-carrier protein]. Dodecanoyl-[acyl-carrier protein] + NADP+ <=> trans-Dodec-2-enoyl-[acp] + NADPH + H+ (R04725, EC 2.3.1.85, 1.3.1.-). Catalysed by fatty acid synthase, animal type: 110499230, 110502946; mitochondrial enoyl-[acyl-carrier protein] reductase / trans-2-enoyl-CoA reductase: mecr, 110522173.
21. Dodecanoyl-[acyl-carrier protein] + Malonyl-[acyl-carrier protein] => 3-Oxotetradecanoyl-[acp]. Dodecanoyl-[acyl-carrier protein] + Malonyl-[acyl-carrier protein] <=> 3-Oxotetradecanoyl-[acp] + CO2 + Acyl-carrier protein (R04726, EC 2.3.1.179, 2.3.1.85). Catalysed by fatty acid synthase, animal type: 110499230, 110502946; 3-oxoacyl-[acyl-carrier-protein] synthase II: oxsm.
22. 3-Oxotetradecanoyl-[acp] => (3R)-3-Hydroxytetradecanoyl-[acyl-carrier protein]. (3R)-3-Hydroxytetradecanoyl-[acyl-carrier protein] + NADP+ <=> 3-Oxotetradecanoyl-[acp] + NADPH + H+ (R04566, EC 2.3.1.85, 1.1.1.-). Catalysed by fatty acid synthase, animal type: 110499230, 110502946; carbonyl reductase 4 / 3-oxoacyl-[acyl-carrier protein] reductase beta subunit: 110521654, cbr4.
23. (3R)-3-Hydroxytetradecanoyl-[acyl-carrier protein] => trans-Tetradec-2-enoyl-[acp]. (3R)-3-Hydroxytetradecanoyl-[acyl-carrier protein] <=> trans-Tetradec-2-enoyl-[acp] + H2O (R04568, EC 2.3.1.85, 4.2.1.-). Catalysed by fatty acid synthase, animal type: 110499230, 110502946; 3-hydroxyacyl-thioester dehydratase, animal type: 110528675.
24. trans-Tetradec-2-enoyl-[acp] => Tetradecanoyl-[acp]. Tetradecanoyl-[acp] + NADP+ <=> trans-Tetradec-2-enoyl-[acp] + NADPH + H+ (R04967, EC 2.3.1.85, 1.3.1.-). Catalysed by fatty acid synthase, animal type: 110499230, 110502946; mitochondrial enoyl-[acyl-carrier protein] reductase / trans-2-enoyl-CoA reductase: mecr, 110522173.
25. Tetradecanoyl-[acp] + Malonyl-[acyl-carrier protein] => 3-Oxohexadecanoyl-[acp]. Tetradecanoyl-[acp] + Malonyl-[acyl-carrier protein] <=> 3-Oxohexadecanoyl-[acp] + CO2 + Acyl-carrier protein (R04968, EC 2.3.1.179, 2.3.1.85). Catalysed by fatty acid synthase, animal type: 110499230, 110502946; 3-oxoacyl-[acyl-carrier-protein] synthase II: oxsm.
26. 3-Oxohexadecanoyl-[acp] => (3R)-3-Hydroxypalmitoyl-[acyl-carrier protein]. (3R)-3-Hydroxypalmitoyl-[acyl-carrier protein] + NADP+ <=> 3-Oxohexadecanoyl-[acp] + NADPH + H+ (R04543, EC 2.3.1.85, 1.1.1.-). Catalysed by fatty acid synthase, animal type: 110499230, 110502946; carbonyl reductase 4 / 3-oxoacyl-[acyl-carrier protein] reductase beta subunit: 110521654, cbr4.
27. (3R)-3-Hydroxypalmitoyl-[acyl-carrier protein] => trans-Hexadec-2-enoyl-[acp]. (3R)-3-Hydroxypalmitoyl-[acyl-carrier protein] <=> trans-Hexadec-2-enoyl-[acp] + H2O (R04544, EC 2.3.1.85, 4.2.1.-). Catalysed by fatty acid synthase, animal type: 110499230, 110502946; 3-hydroxyacyl-thioester dehydratase, animal type: 110528675.
28. trans-Hexadec-2-enoyl-[acp] => Hexadecanoyl-[acp]. Hexadecanoyl-[acp] + NADP+ <=> trans-Hexadec-2-enoyl-[acp] + NADPH + H+ (R04970, EC 2.3.1.85, 1.3.1.-). Catalysed by fatty acid synthase, animal type: 110499230, 110502946; mitochondrial enoyl-[acyl-carrier protein] reductase / trans-2-enoyl-CoA reductase: mecr, 110522173.

beta-Oxidation (module M00087, complete in this genome):
1. Palmitoyl-CoA => trans-Hexadec-2-enoyl-CoA. Palmitoyl-CoA + FAD <=> trans-Hexadec-2-enoyl-CoA + FADH2 (R01279, EC 1.3.3.6, 1.3.8.7, 1.3.8.8, 1.3.8.9). Catalysed by acyl-CoA oxidase: 110485953, acox1 (110493673), acox3 (110500378); acyl-CoA dehydrogenase: acadm (110530898); long-chain-acyl-CoA dehydrogenase: 110527282, 110528748; very long chain acyl-CoA dehydrogenase: acadvl (110490130).
2. trans-Hexadec-2-enoyl-CoA <=> (S)-3-Hydroxyhexadecanoyl-CoA. (S)-3-Hydroxyhexadecanoyl-CoA <=> trans-Hexadec-2-enoyl-CoA + H2O (R04738, EC 4.2.1.17). Catalysed by enoyl-CoA hydratase: echs1 (110525807); enoyl-CoA hydratase / 3-hydroxyacyl-CoA dehydrogenase / 3,2-trans-enoyl-CoA isomerase: ehhadh (110501984); enoyl-CoA hydratase / long-chain 3-hydroxyacyl-CoA dehydrogenase: hadhab (110497612), 110505842.
3. (S)-3-Hydroxyhexadecanoyl-CoA <=> 3-Oxopalmitoyl-CoA. (S)-3-Hydroxyhexadecanoyl-CoA + NAD+ <=> 3-Oxopalmitoyl-CoA + NADH + H+ (R04737, EC 1.1.1.211, 1.1.1.35). Catalysed by 3-hydroxyacyl-CoA dehydrogenase: 110497327, 110497328; enoyl-CoA hydratase / 3-hydroxyacyl-CoA dehydrogenase / 3,2-trans-enoyl-CoA isomerase: ehhadh; enoyl-CoA hydratase / long-chain 3-hydroxyacyl-CoA dehydrogenase: hadhab, 110505842.
4. 3-Oxopalmitoyl-CoA <=> Tetradecanoyl-CoA + Acetyl-CoA. Tetradecanoyl-CoA + Acetyl-CoA <=> CoA + 3-Oxopalmitoyl-CoA (R03991, EC 2.3.1.16). Catalysed by acetyl-CoA acyltransferase 2: 110525808, acaa2 (110536192); acetyl-CoA acyltransferase: hadhb (110522673); acetyl-CoA acyltransferase 1: acaa1 (110535146).
5. Tetradecanoyl-CoA => trans-Tetradec-2-enoyl-CoA. Tetradecanoyl-CoA + FAD <=> trans-Tetradec-2-enoyl-CoA + FADH2 (R03990, EC 1.3.3.6, 1.3.8.7, 1.3.8.8, 1.3.8.9). Catalysed by acyl-CoA oxidase: 110485953, acox1, acox3; acyl-CoA dehydrogenase: acadm; long-chain-acyl-CoA dehydrogenase: 110527282, 110528748; very long chain acyl-CoA dehydrogenase: acadvl.
6. trans-Tetradec-2-enoyl-CoA <=> (S)-3-Hydroxytetradecanoyl-CoA. (S)-3-Hydroxytetradecanoyl-CoA <=> trans-Tetradec-2-enoyl-CoA + H2O (R04740, EC 4.2.1.17). Catalysed by enoyl-CoA hydratase: echs1; enoyl-CoA hydratase / 3-hydroxyacyl-CoA dehydrogenase / 3,2-trans-enoyl-CoA isomerase: ehhadh; enoyl-CoA hydratase / long-chain 3-hydroxyacyl-CoA dehydrogenase: hadhab, 110505842.
7. (S)-3-Hydroxytetradecanoyl-CoA <=> 3-Oxotetradecanoyl-CoA. (S)-3-Hydroxytetradecanoyl-CoA + NAD+ <=> 3-Oxotetradecanoyl-CoA + NADH (R04739, EC 1.1.1.211, 1.1.1.35). Catalysed by 3-hydroxyacyl-CoA dehydrogenase: 110497327, 110497328; enoyl-CoA hydratase / 3-hydroxyacyl-CoA dehydrogenase / 3,2-trans-enoyl-CoA isomerase: ehhadh; enoyl-CoA hydratase / long-chain 3-hydroxyacyl-CoA dehydrogenase: hadhab, 110505842.
8. 3-Oxotetradecanoyl-CoA <=> Lauroyl-CoA + Acetyl-CoA. Lauroyl-CoA + Acetyl-CoA <=> CoA + 3-Oxotetradecanoyl-CoA (R03858, EC 2.3.1.16). Catalysed by acetyl-CoA acyltransferase 2: 110525808, acaa2; acetyl-CoA acyltransferase: hadhb; acetyl-CoA acyltransferase 1: acaa1.
9. Lauroyl-CoA => 2-trans-Dodecenoyl-CoA. Lauroyl-CoA + FAD <=> 2-trans-Dodecenoyl-CoA + FADH2 (R03857, EC 1.3.3.6, 1.3.8.7, 1.3.8.8). Catalysed by acyl-CoA oxidase: 110485953, acox1, acox3; acyl-CoA dehydrogenase: acadm; long-chain-acyl-CoA dehydrogenase: 110527282, 110528748.
10. 2-trans-Dodecenoyl-CoA <=> (S)-3-Hydroxydodecanoyl-CoA. (S)-3-Hydroxydodecanoyl-CoA <=> 2-trans-Dodecenoyl-CoA + H2O (R04170, EC 4.2.1.17). Catalysed by enoyl-CoA hydratase: echs1; enoyl-CoA hydratase / 3-hydroxyacyl-CoA dehydrogenase / 3,2-trans-enoyl-CoA isomerase: ehhadh; enoyl-CoA hydratase / long-chain 3-hydroxyacyl-CoA dehydrogenase: hadhab, 110505842.
11. (S)-3-Hydroxydodecanoyl-CoA <=> 3-Oxododecanoyl-CoA. (S)-3-Hydroxydodecanoyl-CoA + NAD+ <=> 3-Oxododecanoyl-CoA + NADH + H+ (R04741, EC 1.1.1.211, 1.1.1.35). Catalysed by 3-hydroxyacyl-CoA dehydrogenase: 110497327, 110497328; enoyl-CoA hydratase / 3-hydroxyacyl-CoA dehydrogenase / 3,2-trans-enoyl-CoA isomerase: ehhadh; enoyl-CoA hydratase / long-chain 3-hydroxyacyl-CoA dehydrogenase: hadhab, 110505842.
12. 3-Oxododecanoyl-CoA <=> Decanoyl-CoA + Acetyl-CoA. Decanoyl-CoA + Acetyl-CoA <=> CoA + 3-Oxododecanoyl-CoA (R04742, EC 2.3.1.16). Catalysed by acetyl-CoA acyltransferase 2: 110525808, acaa2; acetyl-CoA acyltransferase: hadhb; acetyl-CoA acyltransferase 1: acaa1.
13. Decanoyl-CoA => trans-Dec-2-enoyl-CoA. Decanoyl-CoA + FAD <=> trans-Dec-2-enoyl-CoA + FADH2 (R04754, EC 1.3.3.6, 1.3.8.7, 1.3.8.8). Catalysed by acyl-CoA oxidase: 110485953, acox1, acox3; acyl-CoA dehydrogenase: acadm; long-chain-acyl-CoA dehydrogenase: 110527282, 110528748.
14. trans-Dec-2-enoyl-CoA <=> (S)-Hydroxydecanoyl-CoA. (S)-Hydroxydecanoyl-CoA <=> trans-Dec-2-enoyl-CoA + H2O (R04744, EC 4.2.1.17). Catalysed by enoyl-CoA hydratase: echs1; enoyl-CoA hydratase / 3-hydroxyacyl-CoA dehydrogenase / 3,2-trans-enoyl-CoA isomerase: ehhadh; enoyl-CoA hydratase / long-chain 3-hydroxyacyl-CoA dehydrogenase: hadhab, 110505842.
15. (S)-Hydroxydecanoyl-CoA <=> 3-Oxodecanoyl-CoA. (S)-Hydroxydecanoyl-CoA + NAD+ <=> 3-Oxodecanoyl-CoA + NADH + H+ (R04743, EC 1.1.1.211, 1.1.1.35). Catalysed by 3-hydroxyacyl-CoA dehydrogenase: 110497327, 110497328; enoyl-CoA hydratase / 3-hydroxyacyl-CoA dehydrogenase / 3,2-trans-enoyl-CoA isomerase: ehhadh; enoyl-CoA hydratase / long-chain 3-hydroxyacyl-CoA dehydrogenase: hadhab, 110505842.
16. 3-Oxodecanoyl-CoA <=> Octanoyl-CoA + Acetyl-CoA. Octanoyl-CoA + Acetyl-CoA <=> CoA + 3-Oxodecanoyl-CoA (R03778, EC 2.3.1.16). Catalysed by acetyl-CoA acyltransferase 2: 110525808, acaa2; acetyl-CoA acyltransferase: hadhb; acetyl-CoA acyltransferase 1: acaa1.
17. Octanoyl-CoA => trans-Oct-2-enoyl-CoA. Octanoyl-CoA + FAD <=> trans-Oct-2-enoyl-CoA + FADH2 (R03777, EC 1.3.3.6, 1.3.8.7, 1.3.8.8). Catalysed by acyl-CoA oxidase: 110485953, acox1, acox3; acyl-CoA dehydrogenase: acadm; long-chain-acyl-CoA dehydrogenase: 110527282, 110528748.
18. trans-Oct-2-enoyl-CoA <=> (S)-3-Hydroxyoctanoyl-CoA. (S)-3-Hydroxyoctanoyl-CoA <=> trans-Oct-2-enoyl-CoA + H2O (R04746, EC 4.2.1.17). Catalysed by enoyl-CoA hydratase: echs1; enoyl-CoA hydratase / 3-hydroxyacyl-CoA dehydrogenase / 3,2-trans-enoyl-CoA isomerase: ehhadh; enoyl-CoA hydratase / long-chain 3-hydroxyacyl-CoA dehydrogenase: hadhab, 110505842.
19. (S)-3-Hydroxyoctanoyl-CoA <=> 3-Oxooctanoyl-CoA. (S)-3-Hydroxyoctanoyl-CoA + NAD+ <=> 3-Oxooctanoyl-CoA + NADH + H+ (R04745, EC 1.1.1.211, 1.1.1.35). Catalysed by 3-hydroxyacyl-CoA dehydrogenase: 110497327, 110497328; enoyl-CoA hydratase / 3-hydroxyacyl-CoA dehydrogenase / 3,2-trans-enoyl-CoA isomerase: ehhadh; enoyl-CoA hydratase / long-chain 3-hydroxyacyl-CoA dehydrogenase: hadhab, 110505842.
20. 3-Oxooctanoyl-CoA <=> Hexanoyl-CoA + Acetyl-CoA. Hexanoyl-CoA + Acetyl-CoA <=> CoA + 3-Oxooctanoyl-CoA (R04747, EC 2.3.1.16). Catalysed by acetyl-CoA acyltransferase 2: 110525808, acaa2; acetyl-CoA acyltransferase: hadhb; acetyl-CoA acyltransferase 1: acaa1.
21. Hexanoyl-CoA => trans-Hex-2-enoyl-CoA. Hexanoyl-CoA + FAD <=> trans-Hex-2-enoyl-CoA + FADH2 (R04751, EC 1.3.3.6, 1.3.8.1, 1.3.8.5, 1.3.8.7, 1.3.8.8). Catalysed by acyl-CoA oxidase: 110485953, acox1, acox3; butyryl-CoA dehydrogenase: 110509620, acads (110523407); acyl-CoA dehydrogenase: acadm; long-chain-acyl-CoA dehydrogenase: 110527282, 110528748; short-chain 2-methylacyl-CoA dehydrogenase: acadsb (110511537), 110531877, 118966130.
22. trans-Hex-2-enoyl-CoA <=> (S)-Hydroxyhexanoyl-CoA. (S)-Hydroxyhexanoyl-CoA <=> trans-Hex-2-enoyl-CoA + H2O (R04749, EC 4.2.1.17). Catalysed by enoyl-CoA hydratase: echs1; enoyl-CoA hydratase / 3-hydroxyacyl-CoA dehydrogenase / 3,2-trans-enoyl-CoA isomerase: ehhadh; enoyl-CoA hydratase / long-chain 3-hydroxyacyl-CoA dehydrogenase: hadhab, 110505842.
23. (S)-Hydroxyhexanoyl-CoA <=> 3-Oxohexanoyl-CoA. (S)-Hydroxyhexanoyl-CoA + NAD+ <=> 3-Oxohexanoyl-CoA + NADH + H+ (R04748, EC 1.1.1.211, 1.1.1.35). Catalysed by 3-hydroxyacyl-CoA dehydrogenase: 110497327, 110497328; enoyl-CoA hydratase / 3-hydroxyacyl-CoA dehydrogenase / 3,2-trans-enoyl-CoA isomerase: ehhadh; enoyl-CoA hydratase / long-chain 3-hydroxyacyl-CoA dehydrogenase: hadhab, 110505842.
24. 3-Oxohexanoyl-CoA <=> Butanoyl-CoA + Acetyl-CoA. Acetyl-CoA + Butanoyl-CoA <=> CoA + 3-Oxohexanoyl-CoA (R01177, EC 2.3.1.16, 2.3.1.9). Catalysed by acetyl-CoA C-acetyltransferase: acat2 (110522354), acat1 (110533684); acetyl-CoA acyltransferase 2: 110525808, acaa2; acetyl-CoA acyltransferase: hadhb; acetyl-CoA acyltransferase 1: acaa1.
